L-leucine degradation IV (Stickland reaction) in Acutalibacter muris
Subsystem of KB18 (AGStecher/OMM12-Resource), a genome-scale metabolic model of Acutalibacter muris. It holds 3 reactions and 1 gene.

1. L-Leucine:2-oxoglutarate aminotransferase, EC 2.6.1.42
   2-Oxoglutarate + L-Leucine <-> L-Glutamate + 4MOP  (cytosol)
   Genes: QQR28934_1

2. L-Valine:2-oxoglutarate aminotransferase, EC 2.6.1.42
   2-Oxoglutarate + L-Valine <-> L-Glutamate + 3-Methyl-2-oxobutanoate  (cytosol)
   Genes: QQR28934_1

3. L-Isoleucine:2-oxoglutarate aminotransferase, EC 2.6.1.42
   2-Oxoglutarate + L-Isoleucine <-> L-Glutamate + 3MOP  (cytosol)
   Genes: QQR28934_1